A KEGG organism pathway
Organism: Shigella sp. PIB (Prokaryotes > Bacteria > Enterobacteria > Shigella)
Projected from a reference pathway through KEGG orthologs, so not all of it need apply to this organism.
Only part of this genome's gene assignments is listed here.

Reaction sequence 1 (genes listed for only part of it)
(1) Pyruvate => (R)-2-Methylmalate. Reaction R07399.
(2) (R)-2-Methylmalate <=> 2-Methylmaleate. (R)-2-Methylmalate <=> 2-Methylmaleate + H2O (R03896, EC 4.2.1.35). Catalysed by 3-isopropylmalate/(R)-2-methylmalate dehydratase large subunit: leuC (LXH19_18420); 3-isopropylmalate/(R)-2-methylmalate dehydratase small subunit: leuD (LXH19_18425).
(3) 2-Methylmaleate <=> D-erythro-3-Methylmalate. 2-Methylmaleate + H2O <=> D-erythro-3-Methylmalate (R03898, EC 4.2.1.35). Catalysed by 3-isopropylmalate/(R)-2-methylmalate dehydratase large subunit: leuC; 3-isopropylmalate/(R)-2-methylmalate dehydratase small subunit: leuD.
(4) D-erythro-3-Methylmalate <=> 2-Oxobutanoate. 2-Oxobutanoate + CO2 + NADH + H+ <=> D-erythro-3-Methylmalate + NAD+ (R00994, EC 1.1.1.85). Catalysed by 3-isopropylmalate dehydrogenase: leuB (LXH19_18415).

Further reactions
  Pyruvate => (S)-2-Acetolactate. (S)-2-Acetolactate + CO2 <=> 2 Pyruvate (R00226, EC 2.2.1.6). Catalysed by acetolactate synthase I/II/III large subunit: ilvB (LXH19_00165), ilvI (LXH19_18390), ilvG (LXH19_22040); acetolactate synthase I/III small subunit: ilvN (LXH19_00170), ilvN (LXH19_18385); acetolactate synthase II small subunit: ilvM (LXH19_22035).
  L-threo-3-Methylaspartate <=> L-Glutamate (R00262, EC 5.4.99.1). Catalysed by methylaspartate mutase epsilon subunit: LXH19_15260.
  Itaconate <=> Itaconyl-CoA. ATP + Itaconate + CoA <=> ADP + Orthophosphate + Itaconyl-CoA (R02404, EC 6.2.1.5). Catalysed by succinyl-CoA synthetase alpha subunit: sucD (LXH19_15300); succinyl-CoA synthetase beta subunit: sucC (LXH19_15305).

Name of this pathway: C5-Branched dibasic acid metabolism - Shigella sp. PIB
KEGG pathway shig00660
Class: Metabolism > Carbohydrate metabolism
